One subsystem of AGORA2 Bifidobacterium breve MCC 1340, a genome-scale metabolic model of Bifidobacterium breve MCC 1340, version 2.01: 3 reactions and 1 gene.

1. Myo-Inositol 1-Phosphatase, EC 3.1.3.25
   H2O + 1D-myo-inositol 1-phosphate(2-) => myo-inositol + phosphate  (cytosol)
   Genes: BBM1340_RS08700

2. Myo-Inositol 3-Phosphatase, EC 3.1.3.25
   H2O + 1D-myo-inositol 3-phosphate(2-) => myo-inositol + phosphate  (cytosol)
   Genes: BBM1340_RS08700

3. Myo-Inositol 4-Phosphatase, EC 3.1.3.25
   H2O + 1D-myo-inositol 4-phosphate(2-) => myo-inositol + phosphate  (cytosol)
   Genes: BBM1340_RS08700

Subsystem: Inositol phosphate metabolism